Thiamine metabolism in Bacillus coagulans (strain 2-6)
Subsystem of Path2Models BMID000000140915, a genome-scale metabolic model of Bacillus coagulans (strain 2-6). It holds 13 reactions and 18 genes.
The model assigns no subsystems; reactions are grouped by the KEGG pathway of their KEGG reaction, so a group may be only a fragment of its pathway. Arrows are two-way because the pipeline did not curate directions.

1. ATP:thiamine-diphosphate phosphotransferase (MNXR55955_i), EC 2.7.4.15, 2.7.6.2
   Thiamin triphosphate + ADP ⇌ ATP + Thiamine diphosphate  (intracellular)
   Genes: BCO26_1088

2. ATP:thiamine diphosphotransferase (MNXR59170_i), EC 2.7.6.2
   H(+) + AMP + Thiamine diphosphate ⇌ ATP + Thiamine  (intracellular)
   Genes: BCO26_1088

3. Thiamin hydrolase (MNXR59331_i), EC 3.5.99.2
   H2O + Thiamine ⇌ H(+) + 4-amino-5-hydroxymethyl-2-methylpyrimidine + 5-(2-hydroxyethyl)-4-methylthiazole  (intracellular)
   Genes: BCO26_0615

4. ATP:4-amino-5-hydroxymethyl-2-methylpyrimidine 5-phosphotransferase (MNXR2985_i), EC 2.7.1.49
   H(+) + ADP + 4-amino-2-methyl-5-phosphonatomethylpyrimidine(2-) ⇌ ATP + 4-amino-5-hydroxymethyl-2-methylpyrimidine  (intracellular)
   Genes: BCO26_1380 or BCO26_1383 or MetaCyc_GHC1_1401_MONOMER

5. ATP:4-methyl-5-(2-hydroxyethyl)-thiazole 2-phosphotransferase (MNXR2946_i), EC 2.7.1.50
   H(+) + ADP + 4-methyl-5-(2-phosphonatooxyethyl)thiazole(2-) ⇌ ATP + 5-(2-hydroxyethyl)-4-methylthiazole  (intracellular)
   Genes: BCO26_1382 or MetaCyc_GHC1_1403_MONOMER

6. Thiamin-triphosphate phosphohydrolase (MNXR55944_i), EC 3.6.1.28
   Thiamin triphosphate + H2O ⇌ H(+) + Thiamine diphosphate + phosphate  (intracellular)
   Genes: BCO26_1088

7. ATP:thiamin-phosphate phosphotransferase (MNXR55959_i), EC 2.7.4.16
   ATP + thiamine(1+) monophosphate(2-) ⇌ ADP + Thiamine diphosphate  (intracellular)

8. L-cysteine:[ThiI] sulfurtransferase (MNXR48815_i), EC 2.8.1.7
   L-cysteine zwitterion + [Enzyme]-cysteine ⇌ L-alanine zwitterion + [Enzyme]-S-sulfanylcysteine  (intracellular)
   Genes: BCO26_0447 or BCO26_1811 or BCO26_1995 or BCO26_2190

9. R07461 (MNXR17315_i)
   [Enzyme]-S-sulfanylcysteine + C15813 ⇌ C15814  (intracellular)
   Genes: BCO26_1994

10. ATP:4-amino-2-methyl-5-phosphomethylpyrimidine phosphotransferase (MNXR55840_i), EC 2.7.4.7
   2-Methyl-4-amino-5-hydroxymethylpyrimidine diphosphate + ADP ⇌ ATP + 4-amino-2-methyl-5-phosphonatomethylpyrimidine(2-)  (intracellular)
   Genes: BCO26_1380 or BCO26_1383 or MetaCyc_GHC1_1401_MONOMER or MetaCyc_GHC1_1404_MONOMER or MetaCyc_GHC1_2941_MONOMER

11. 2-methyl-4-amino-5-hydroxymethylpyrimidine-diphosphate:4-methyl-5-(2-phosphoethyl)-thiazole 2-methyl-4-aminopyridine-5-methenyltransferase (MNXR55960_i), EC 2.5.1.3
   H(+) + 2-Methyl-4-amino-5-hydroxymethylpyrimidine diphosphate + 4-methyl-5-(2-phosphonatooxyethyl)thiazole(2-) ⇌ diphosphate(3-) + thiamine(1+) monophosphate(2-)  (intracellular)
   Genes: BCO26_1384 or MetaCyc_GHC1_1405_MONOMER

12. 1-Deoxy-D-xylulose-5-phosphate pyruvate-lyase (carboxylating) (MNXR1819_i), EC 2.2.1.7
   H(+) + pyruvate + D-glyceraldehyde 3-phosphate ⇌ CO(2) + 1-deoxy-D-xylulose 5-phosphate(2-)  (intracellular)
   Genes: BCO26_1651 or MetaCyc_GHC1_1673_MONOMER

13. 2-(2-carboxy-4-methylthiazol-5-yl)ethyl phosphate isomerase (MNXR19154_i), EC 5.3.99.10
   2-(2-carboxy-4-methylthiazol-5-yl)ethyl phosphate ⇌ (R,Z)- 2-(2-carboxy-4-methylthiazol-5(2H)-ylidene)ethyl phosphate  (intracellular)

Genes: BCO26_1088, BCO26_0615, BCO26_1994, BCO26_0447, BCO26_1811, BCO26_1995, BCO26_2190, BCO26_1382, MetaCyc_GHC1_1403_MONOMER, BCO26_1380, BCO26_1383, MetaCyc_GHC1_1401_MONOMER, MetaCyc_GHC1_1404_MONOMER, MetaCyc_GHC1_2941_MONOMER, BCO26_1384, MetaCyc_GHC1_1405_MONOMER, BCO26_1651, MetaCyc_GHC1_1673_MONOMER